Methylglyoxal Metabolism in an organism or community that the file does not name
Subsystem of NceranaeBRL01 (maureencarey/paradigm), a genome-scale metabolic model of an organism or community that the file does not name. It holds 3 reactions and 3 genes.
The model file names no subsystems; reactions are grouped by the subsystem or pathway that their identifiers have in BiGG, VMH, KEGG or MetaCyc, so a group may be only a fragment of its pathway.

1. L-Lactaldehyde:NADP+ 1-oxidoreductase, EC 1.2.1.49, 1.1.1.283
   H+ + Methylglyoxal + NADPH => L-Lactaldehyde + NADP+  (cytosol)
   Genes: NCER_101329-t26_1-p1
   Rhea 21750, 21751; KEGG R02260; MetaNetX MNXR101010

2. Hydroxyacylglutathione hydrolase, EC 3.1.2.6
   H2O + (R)-S-Lactoylglutathione => Reduced glutathione + H+ + D-Lactate  (cytosol)
   Genes: NCER_101920-t26_1-p1
   Rhea 25245, 25248; KEGG R01736; MetaNetX MNXR100353

3. Aldose reductase (methylglyoxal), EC 1.1.1.-
   H+ + Methylglyoxal + NADPH => Acetol cytosol + NADP+  (cytosol)
   Genes: NCER_101151-t26_1-p1 or NCER_101329-t26_1-p1
   Rhea 27989, 27986; KEGG R02528; MetaNetX MNXR95788